# Metabolic pathways - Jeotgalibaca ciconiae (part 4 of 5)
KEGG pathway jeh01100
Organism: Jeotgalibaca ciconiae (Prokaryotes > Bacteria > Bacilli > Jeotgalibaca)
Genes are placed on KEGG's reference pathway by orthology. The organism may not use every step.

Further reactions:
  Mandelonitrile <=> Prunasin. Prunasin + H2O <=> Mandelonitrile + D-Glucose (R02558, EC 3.2.1.21). Catalysed by beta-glucosidase: EJN90_09505.
  Prunasin <=> Amygdalin. Prunasin + D-Glucose <=> Amygdalin + H2O (R02985, EC 3.2.1.21). Catalysed by beta-glucosidase: EJN90_09505.
  Quercetin <=> Isoquercitrin. Isoquercitrin + H2O <=> Quercetin + beta-D-Glucose (R13065, EC 3.2.1.21). Catalysed by beta-glucosidase: EJN90_09505.
  Glycerone phosphate <=> Methylglyoxal. Glycerone phosphate <=> Methylglyoxal + Orthophosphate (R01016, EC 4.2.3.3). Catalysed by methylglyoxal synthase: mgsA (EJN90_05285).
  Glycerone phosphate <=> 2-Deoxy-5-keto-D-gluconic acid 6-phosphate. 2-Deoxy-5-keto-D-gluconic acid 6-phosphate <=> 3-Oxopropanoate + Glycerone phosphate (R05378, EC 4.1.2.29). Catalysed by 6-phospho-5-dehydro-2-deoxy-D-gluconate aldolase: fba (EJN90_05100).
  GTP <=> Guanosine 3'-diphosphate 5'-triphosphate. ATP + GTP <=> AMP + Guanosine 3'-diphosphate 5'-triphosphate (R00429, EC 2.7.6.5). Catalysed by GTP diphosphokinase / guanosine-3',5'-bis(diphosphate) 3'-diphosphatase: EJN90_12850; GTP pyrophosphokinase: EJN90_10615.
  Guanosine 3'-diphosphate 5'-triphosphate <=> Guanosine 3',5'-bis(diphosphate). Guanosine 3'-diphosphate 5'-triphosphate + H2O <=> Guanosine 3',5'-bis(diphosphate) + Orthophosphate (R03409, EC 3.6.1.11, 3.6.1.40). Catalysed by exopolyphosphatase / guanosine-5'-triphosphate,3'-diphosphate pyrophosphatase: EJN90_01340.
  Guanosine 3',5'-bis(diphosphate) <=> GDP. Guanosine 3',5'-bis(diphosphate) + H2O <=> GDP + Diphosphate (R00336, EC 3.1.7.2). Catalysed by GTP diphosphokinase / guanosine-3',5'-bis(diphosphate) 3'-diphosphatase: EJN90_12850.
  GDP <=> GTP. GTP + Pyruvate <=> GDP + Phosphoenolpyruvate (R00430, EC 2.7.1.40). Catalysed by pyruvate kinase: pyk.
  Guanine <=> GMP. GMP + Diphosphate <=> Guanine + 5-Phospho-alpha-D-ribose 1-diphosphate (R01229, EC 2.4.2.22, 2.4.2.8). Catalysed by hypoxanthine phosphoribosyltransferase: hpt (EJN90_03645); xanthine phosphoribosyltransferase: EJN90_12580.
  Xanthine <=> Xanthosine 5'-phosphate. Xanthosine 5'-phosphate + Diphosphate <=> Xanthine + 5-Phospho-alpha-D-ribose 1-diphosphate (R02142, EC 2.4.2.22, 2.4.2.8). Catalysed by hypoxanthine phosphoribosyltransferase: hpt; xanthine phosphoribosyltransferase: EJN90_12580.
  Xanthosine <=> Xanthine. Xanthosine + Orthophosphate <=> Xanthine + alpha-D-Ribose 1-phosphate (R02297, EC 2.4.2.1). Catalysed by purine-nucleoside phosphorylase: EJN90_11945; purine-nucleoside phosphorylase: deoD.
  dGTP <=> dGMP. dGTP + H2O <=> dGMP + Diphosphate (R01855, EC 3.6.1.-). Catalysed by XTP/dITP diphosphohydrolase: EJN90_13155.
  Deoxyguanosine <=> Guanine. Deoxyguanosine + Orthophosphate <=> Guanine + 2-Deoxy-D-ribose 1-phosphate (R01969, EC 2.4.2.1). Catalysed by purine-nucleoside phosphorylase: EJN90_11945; purine-nucleoside phosphorylase: deoD.
  GTP <=> dGTP. GTP + Formate <=> dGTP + CO2 + H2O (R11633, EC 1.1.98.6). Catalysed by ribonucleoside-triphosphate reductase (formate): EJN90_05275.
  Dihydrofolate <=> Folate. Dihydrofolate + NAD+ <=> Folate + NADH + H+ (R02235, EC 1.5.1.3). Catalysed by dihydrofolate reductase: EJN90_12305.
  Folate <=> Tetrahydrofolate. Tetrahydrofolate + 2 NAD+ <=> Folate + 2 NADH + 2 H+ (R00937, EC 1.5.1.3). Catalysed by dihydrofolate reductase: EJN90_12305.
  Folinic acid <=> 5,10-Methenyltetrahydrofolate. ATP + Folinic acid + H+ <=> ADP + Orthophosphate + 5,10-Methenyltetrahydrofolate (R02301, EC 6.3.3.2). Catalysed by 5-formyltetrahydrofolate cyclo-ligase: EJN90_11745.
  Tetrahydrofolate <=> 10-Formyltetrahydrofolate. L-Methionyl-tRNA + 10-Formyltetrahydrofolate <=> Tetrahydrofolate + N-Formylmethionyl-tRNA (R03940, EC 2.1.2.9). Catalysed by methionyl-tRNA formyltransferase: EJN90_11425.
  Tetrahydrofolate <=> 5,10-Methenyltetrahydrofolate. 5'-Phosphoribosylglycinamide + 5,10-Methenyltetrahydrofolate + H2O <=> 5'-Phosphoribosyl-N-formylglycinamide + Tetrahydrofolate (R04326, EC 2.1.2.2). Catalysed by phosphoribosylglycinamide formyltransferase 1: purN.
  Folate <=> Tetrahydrofolate. Tetrahydrofolate + 2 NADP+ <=> Folate + 2 NADPH + 2 H+ (R00940, EC 1.5.1.3). Catalysed by dihydrofolate reductase: EJN90_12305.
  Dihydrofolate <=> Folate. Dihydrofolate + NADP+ <=> Folate + NADPH + H+ (R02236, EC 1.5.1.3). Catalysed by dihydrofolate reductase: EJN90_12305.
  L-Methionine <=> Methanethiol. O-Acetyl-L-homoserine + Methanethiol <=> L-Methionine + Acetate (R00651, EC 2.5.1.49). Catalysed by O-acetylhomoserine (thiol)-lyase: EJN90_01710.
  Thiosulfate <=> Sulfite. Thiosulfate + Cyanide ion <=> Sulfite + Thiocyanate (R01931, EC 2.8.1.1). Catalysed by thiosulfate/3-mercaptopyruvate sulfurtransferase: EJN90_07605.
  P1,P4-Bis(5'-adenosyl)tetraphosphate <=> ADP. P1,P4-Bis(5'-adenosyl)tetraphosphate + H2O <=> 2 ADP (R00125, EC 3.6.1.41). Catalysed by bis(5'-nucleosyl)-tetraphosphatase (symmetrical): EJN90_10740.
  Adenosine <=> Adenine. Adenosine + Orthophosphate <=> Adenine + alpha-D-Ribose 1-phosphate (R01561, EC 2.4.2.1). Catalysed by purine-nucleoside phosphorylase: EJN90_11945; purine-nucleoside phosphorylase: deoD; purine-nucleoside/S-methyl-5'-thioadenosine phosphorylase / adenosine deaminase: pgeF.
  AMP <=> Adenine. AMP + Diphosphate <=> Adenine + 5-Phospho-alpha-D-ribose 1-diphosphate (R00190, EC 2.4.2.7). Catalysed by adenine phosphoribosyltransferase: EJN90_12750.
  dATP <=> dADP. dATP + Pyruvate <=> dADP + Phosphoenolpyruvate (R01138, EC 2.7.1.40). Catalysed by pyruvate kinase: pyk.
  dADP <=> dAMP. ATP + dAMP <=> ADP + dADP (R01547, EC 2.7.4.3). Catalysed by adenylate kinase: EJN90_03470.
  Deoxyadenosine <=> Adenine. Deoxyadenosine + Orthophosphate <=> Adenine + 2-Deoxy-D-ribose 1-phosphate (R02557, EC 2.4.2.1). Catalysed by purine-nucleoside phosphorylase: EJN90_11945; purine-nucleoside phosphorylase: deoD.
  ATP <=> dATP. ATP + Formate <=> dATP + CO2 + H2O (R11634, EC 1.1.98.6). Catalysed by ribonucleoside-triphosphate reductase (formate): EJN90_05275.
  Cob(I)yrinate a,c diamide <=> Adenosyl cobyrinate a,c diamide. Cob(I)yrinate a,c diamide + ATP <=> Adenosyl cobyrinate a,c diamide + Triphosphate (R05220, EC 2.5.1.17). Catalysed by cob(I)alamin adenosyltransferase: EJN90_04315.
  1-(5'-Phosphoribosyl)-5-amino-4-imidazolecarboxamide <=> 5-Amino-4-imidazolecarboxyamide. 1-(5'-Phosphoribosyl)-5-amino-4-imidazolecarboxamide + Diphosphate <=> 5-Amino-4-imidazolecarboxyamide + 5-Phospho-alpha-D-ribose 1-diphosphate (R04378, EC 2.4.2.7). Catalysed by adenine phosphoribosyltransferase: EJN90_12750.
  Hypoxanthine <=> Adenine. Adenine + H2O <=> Hypoxanthine + Ammonia (R01244, EC 3.5.4.2). Catalysed by adenine deaminase: EJN90_06630.
  Hypoxanthine <=> Deoxyinosine. Deoxyinosine + Orthophosphate <=> Hypoxanthine + 2-Deoxy-D-ribose 1-phosphate (R02748, EC 2.4.2.1). Catalysed by purine-nucleoside phosphorylase: EJN90_11945; purine-nucleoside phosphorylase: deoD.
  IMP <=> Hypoxanthine. IMP + Diphosphate <=> Hypoxanthine + 5-Phospho-alpha-D-ribose 1-diphosphate (R01132, EC 2.4.2.8). Catalysed by hypoxanthine phosphoribosyltransferase: hpt.
  IMP <=> GMP. IMP + Ammonia + NADP+ <=> GMP + NADPH + H+ (R01134, EC 1.7.1.7). Catalysed by GMP reductase: EJN90_08940.
  Dimethylallyl diphosphate <=> tRNA containing 6-isopentenyladenosine. Dimethylallyl diphosphate + tRNA adenine <=> Diphosphate + tRNA containing 6-isopentenyladenosine (R01122, EC 2.5.1.75). Catalysed by tRNA dimethylallyltransferase: miaA (EJN90_12990).
  2-Oxobutanoate <=> Propanoyl-CoA. 2-Oxobutanoate + CoA <=> Propanoyl-CoA + Formate (R06987, EC 2.3.1.54). Catalysed by formate C-acetyltransferase: pflB.
  alpha-D-Glucose <=> D-Fructose (R00878, EC 5.3.1.5). Catalysed by xylose isomerase: xylA (EJN90_05515).
  D-Fructose <=> D-Fructose 6-phosphate. ATP + D-Fructose <=> ADP + D-Fructose 6-phosphate (R00760, EC 2.7.1.4). Catalysed by fructokinase: EJN90_04120, EJN90_04840, EJN90_06020.
  D-Fructose 1-phosphate <=> Glycerone phosphate. D-Fructose 1-phosphate <=> Glycerone phosphate + D-Glyceraldehyde (R02568, EC 4.1.2.13). Catalysed by fructose-bisphosphate aldolase, class I: EJN90_09540.
  D-Fructose 1-phosphate <=> D-Fructose 1,6-bisphosphate. ATP + D-Fructose 1-phosphate <=> ADP + D-Fructose 1,6-bisphosphate (R13203, EC 2.7.1.56). Catalysed by 1-phosphofructokinase: pfkB (EJN90_07945).
  D-Mannose <=> D-Mannose 6-phosphate. Protein N(pi)-phospho-L-histidine + D-Mannose <=> Protein histidine + D-Mannose 6-phosphate (R02630, EC 2.7.1.191). Catalysed by mannose PTS system EIIAB component: EJN90_02560, EJN90_02565; mannose PTS system EIIC component: EJN90_02555; mannose PTS system EIID component: EJN90_02550.
  D-Fructose <=> D-Fructose 1-phosphate. Protein N(pi)-phospho-L-histidine + D-Fructose <=> Protein histidine + D-Fructose 1-phosphate (R03232, EC 2.7.1.202). Catalysed by fructose PTS system EIIA component: EJN90_04605; fructose PTS system EIIBC or EIIC component: EJN90_04610, EJN90_07950.
  alpha-D-Glucose <=> beta-D-Glucose (R01602, EC 5.1.3.3). Catalysed by aldose 1-epimerase: EJN90_07635.
  beta-D-Glucose <=> beta-D-Glucose 6-phosphate. ATP + beta-D-Glucose <=> ADP + beta-D-Glucose 6-phosphate (R01600, EC 2.7.1.2). Catalysed by glucokinase: EJN90_02680, EJN90_11755.
  alpha-D-Glucose 6-phosphate <=> alpha-D-Glucose. Protein N(pi)-phospho-L-histidine + D-Glucose <=> Protein histidine + alpha-D-Glucose 6-phosphate (R02738, EC 2.7.1.199). Catalysed by sugar PTS system EIIA component: EJN90_00545; maltose/glucose PTS system EIICB component: EJN90_04645, EJN90_09170, EJN90_09385; glucose PTS system EIICBA or EIICB component: EJN90_04475.
  CTP <=> CMP. CTP + H2O <=> CMP + Diphosphate (R00515, EC 3.6.1.-). Catalysed by nucleoside triphosphate pyrophosphatase: maf (EJN90_07520).
  Cytidine <=> Uridine. Cytidine + H2O <=> Uridine + Ammonia (R01878, EC 3.5.4.5). Catalysed by cytidine deaminase: EJN90_00120, cdd (EJN90_00650), EJN90_13695.
  Uracil <=> Cytosine. Cytosine + H2O <=> Uracil + Ammonia (R00974, EC 3.5.4.1). Catalysed by cytosine/creatinine deaminase: EJN90_04080.
  Cytidine <=> Cytosine. Cytidine + Orthophosphate <=> Cytosine + alpha-D-Ribose 1-phosphate (R02296, EC 2.4.2.2). Catalysed by pyrimidine-nucleoside phosphorylase: EJN90_01205.
  CMP <=> Cytidine. ATP + Cytidine <=> ADP + CMP (R00513, EC 2.7.1.48). Catalysed by uridine kinase: EJN90_11165.
  CMP <=> Cytidine. UTP + Cytidine <=> UDP + CMP (R00516). Catalysed by uridine kinase: EJN90_11165.
  CMP <=> Cytidine. GTP + Cytidine <=> GDP + CMP (R00517, EC 2.7.1.48). Catalysed by uridine kinase: EJN90_11165.
  CMP <=> Cytidine. dATP + Cytidine <=> dADP + CMP (R01548). Catalysed by uridine kinase: EJN90_11165.
  CMP <=> Cytidine. dGTP + Cytidine <=> dGDP + CMP (R02091). Catalysed by uridine kinase: EJN90_11165.
  CMP <=> Cytidine. dCTP + Cytidine <=> dCDP + CMP (R02371). Catalysed by uridine kinase: EJN90_11165.
  CMP <=> Cytidine. dUTP + Cytidine <=> dUDP + CMP (R02372). Catalysed by uridine kinase: EJN90_11165.
  CDP <=> CMP. ATP + CMP <=> ADP + CDP (R00512, EC 2.7.4.25). Catalysed by CMP/dCMP kinase: EJN90_12030.
  dUDP <=> dUMP. ATP + dUMP <=> ADP + dUDP (R02098, EC 2.7.4.9). Catalysed by dTMP kinase: EJN90_05415.
  dUMP <=> dCMP. dCMP + H2O <=> dUMP + Ammonia (R01663, EC 3.5.4.12). Catalysed by dCMP deaminase: EJN90_11300.
  dUTP <=> UTP. UTP + Formate <=> dUTP + CO2 + H2O (R11635, EC 1.1.98.6). Catalysed by ribonucleoside-triphosphate reductase (formate): EJN90_05275.
  CTP <=> dCTP. CTP + Formate <=> dCTP + CO2 + H2O (R11636, EC 1.1.98.6). Catalysed by ribonucleoside-triphosphate reductase (formate): EJN90_05275.
  Glutaconyl-1-CoA <=> Crotonoyl-CoA. Glutaconyl-1-CoA <=> Crotonoyl-CoA + CO2 (R03028, EC 1.3.8.6, 7.2.4.5). Catalysed by carboxybiotin decarboxylase: EJN90_04295.
  L-Serine <=> Dehydroalanine. L-Serine <=> Dehydroalanine + H2O (R00590, EC 4.3.1.17). Catalysed by L-serine dehydratase: EJN90_01215, sdaAA.
  L-Serine <=> 5,10-Methylenetetrahydromethanopterin. L-Serine + 5,6,7,8-Tetrahydromethanopterin <=> 5,10-Methylenetetrahydromethanopterin + Glycine + H2O (R09099, EC 2.1.2.1). Catalysed by glycine hydroxymethyltransferase: EJN90_00470.
  Chitobiose <=> N-Acetyl-D-glucosamine. Chitobiose + H2O <=> 2 N-Acetyl-D-glucosamine (R00022, EC 3.2.1.52). Catalysed by beta-N-acetylhexosaminidase: EJN90_04000, EJN90_04560, EJN90_05845, EJN90_09445, EJN90_09695.
  Hydroxyproline <=> L-1-Pyrroline-3-hydroxy-5-carboxylate. Hydroxyproline + NAD+ <=> L-1-Pyrroline-3-hydroxy-5-carboxylate + NADH + H+ (R03291, EC 1.5.1.2). Catalysed by pyrroline-5-carboxylate reductase: proC.
  Hydroxyproline <=> L-1-Pyrroline-3-hydroxy-5-carboxylate. Hydroxyproline + NADP+ <=> L-1-Pyrroline-3-hydroxy-5-carboxylate + NADPH + H+ (R03293, EC 1.5.1.2). Catalysed by pyrroline-5-carboxylate reductase: proC.
  alpha-D-Ribose 1-phosphate <=> D-Ribose 5-phosphate (R01057, EC 5.4.2.2, 5.4.2.7). Catalysed by phosphoglucomutase: EJN90_08155; phosphopentomutase: EJN90_09135, deoB (EJN90_11940).
  UMP <=> UTP. UTP + H2O <=> UMP + Diphosphate (R00662, EC 3.6.1.-). Catalysed by nucleoside triphosphate pyrophosphatase: maf.
  UMP <=> Uracil. UMP + Diphosphate <=> Uracil + 5-Phospho-alpha-D-ribose 1-diphosphate (R00966, EC 2.4.2.9). Catalysed by uracil phosphoribosyltransferase: EJN90_00465; pyrimidine operon attenuation protein / uracil phosphoribosyltransferase: pyrR (EJN90_06890), pyrR (EJN90_12615).
  UMP <=> Uridine. UTP + Uridine <=> UDP + UMP (R00967). Catalysed by uridine kinase: EJN90_11165.
  UMP <=> Uridine. GTP + Uridine <=> GDP + UMP (R00968, EC 2.7.1.48). Catalysed by uridine kinase: EJN90_11165.
  UMP <=> Uridine. ITP + Uridine <=> IDP + UMP (R00970). Catalysed by uridine kinase: EJN90_11165.
  UMP <=> Uridine. dGTP + Uridine <=> dGDP + UMP (R01880). Catalysed by uridine kinase: EJN90_11165.
  UMP <=> Uridine. dTTP + Uridine <=> dTDP + UMP (R02097). Catalysed by uridine kinase: EJN90_11165.
  UMP <=> Uridine. dCTP + Uridine <=> dCDP + UMP (R02327). Catalysed by uridine kinase: EJN90_11165.
  UMP <=> Uridine. dUTP + Uridine <=> dUDP + UMP (R02332). Catalysed by uridine kinase: EJN90_11165.
  Riboflavin <=> FMN. FMN + H2O <=> Riboflavin + Orthophosphate (R00548, EC 3.1.3.102). Catalysed by FMN hydrolase / 5-amino-6-(5-phospho-D-ribitylamino)uracil phosphatase: EJN90_01510.
  Thiamin diphosphate <=> Thiamin monophosphate. Thiamin diphosphate + H2O <=> Thiamin monophosphate + Orthophosphate (R00615, EC 3.6.1.-). Catalysed by ribosome biogenesis GTPase / thiamine phosphate phosphatase: rsgA.
  Thiamin diphosphate <=> Thiamin triphosphate. Thiamin diphosphate + ADP <=> Thiamin triphosphate + AMP (R11319, EC 2.7.4.3). Catalysed by adenylate kinase: EJN90_03470.
  Inositol 1-phosphate <=> myo-Inositol. Inositol 1-phosphate + H2O <=> myo-Inositol + Orthophosphate (R01185, EC 3.1.3.25). Catalysed by myo-inositol-1(or 4)-monophosphatase: EJN90_11250.
  D-Tagaturonate <=> D-Fructuronate (R11624, EC 5.1.2.7). Catalysed by tagaturonate epimerase: EJN90_07430.
  Menaquinone <=> Menaquinol. Menaquinone + H+ + NADH <=> Menaquinol + NAD+ (R02964, EC 1.6.5.2). Catalysed by NAD(P)H dehydrogenase (quinone): EJN90_09530.
  meso-2,6-Diaminoheptanedioate <=> UDP-N-acetylmuramoyl-L-alanyl-gamma-D-glutamyl-meso-2,6-diaminopimelate. ATP + UDP-N-acetylmuramoyl-L-alanyl-D-glutamate + meso-2,6-Diaminoheptanedioate <=> ADP + Orthophosphate + UDP-N-acetylmuramoyl-L-alanyl-gamma-D-glutamyl-meso-2,6-diaminopimelate (R02788, EC 6.3.2.13). Catalysed by UDP-N-acetylmuramoyl-L-alanyl-D-glutamate--2,6-diaminopimelate ligase: EJN90_08005.
  UDP-N-acetylmuramoyl-L-alanyl-gamma-D-glutamyl-meso-2,6-diaminopimelate <=> UDP-N-acetylmuramoyl-L-alanyl-D-glutamyl-6-carboxy-L-lysyl-D-alanyl-D-alanine. ATP + UDP-N-acetylmuramoyl-L-alanyl-gamma-D-glutamyl-meso-2,6-diaminopimelate + D-Alanyl-D-alanine <=> ADP + Orthophosphate + UDP-N-acetylmuramoyl-L-alanyl-D-glutamyl-6-carboxy-L-lysyl-D-alanyl-D-alanine (R04617, EC 6.3.2.10). Catalysed by UDP-N-acetylmuramoyl-tripeptide--D-alanyl-D-alanine ligase: EJN90_05040.
  UDP-N-acetylmuramoyl-L-alanyl-D-glutamyl-6-carboxy-L-lysyl-D-alanyl-D-alanine <=> Undecaprenyl-diphospho-N-acetylmuramoyl-L-alanyl-D-glutamyl-meso-2,6-diaminopimeloyl-D-alanyl-D-alanine. UDP-N-acetylmuramoyl-L-alanyl-D-glutamyl-6-carboxy-L-lysyl-D-alanyl-D-alanine + di-trans,poly-cis-Undecaprenyl phosphate <=> UMP + Undecaprenyl-diphospho-N-acetylmuramoyl-L-alanyl-D-glutamyl-meso-2,6-diaminopimeloyl-D-alanyl-D-alanine (R05630, EC 2.7.8.13). Catalysed by phospho-N-acetylmuramoyl-pentapeptide-transferase: EJN90_10815.
  Undecaprenyl-diphospho-N-acetylmuramoyl-L-alanyl-D-glutamyl-meso-2,6-diaminopimeloyl-D-alanyl-D-alanine <=> Undecaprenyl-diphospho-N-acetylmuramoyl-(N-acetylglucosamine)-L-alanyl-D-glutamyl-meso-2,6-diaminopimeloyl-D-alanyl-D-alanine. Undecaprenyl-diphospho-N-acetylmuramoyl-L-alanyl-D-glutamyl-meso-2,6-diaminopimeloyl-D-alanyl-D-alanine + UDP-N-acetyl-alpha-D-glucosamine <=> Undecaprenyl-diphospho-N-acetylmuramoyl-(N-acetylglucosamine)-L-alanyl-D-glutamyl-meso-2,6-diaminopimeloyl-D-alanyl-D-alanine + UDP (R05032, EC 2.4.1.227). Catalysed by UDP-N-acetylglucosamine--N-acetylmuramyl-(pentapeptide) pyrophosphoryl-undecaprenol N-acetylglucosamine transferase: murG (EJN90_10825).
  Sucrose <=> D-Glucose + D-Fructose. Sucrose + H2O <=> D-Fructose + D-Glucose (R00801, EC 3.2.1.20, 3.2.1.26). Catalysed by alpha-glucosidase: EJN90_10190; beta-fructofuranosidase: EJN90_04125, EJN90_04865, EJN90_09515.
  Sucrose <=> D-Glucose 1-phosphate. Sucrose + Orthophosphate <=> D-Fructose + D-Glucose 1-phosphate (R00803, EC 2.4.1.7). Catalysed by sucrose phosphorylase: gtfA (EJN90_09285).
  alpha,alpha'-Trehalose 6-phosphate <=> D-Glucose. H2O + alpha,alpha'-Trehalose 6-phosphate <=> D-Glucose + D-Glucose 6-phosphate (R00837, EC 3.2.1.93). Catalysed by trehalose-6-phosphate hydrolase: treC (EJN90_06365).
  Cellobiose <=> D-Glucose. Cellobiose + H2O <=> 2 D-Glucose (R00306, EC 3.2.1.21). Catalysed by beta-glucosidase: EJN90_09505.
  Cellulose <=> Cellodextrin. Cellulose + H2O <=> Cellulose + Cellodextrin (R11307, EC 3.2.1.4). Catalysed by endoglucanase: EJN90_07735.
  Cellodextrin <=> Cellobiose. Cellodextrin + (n-2) H2O <=> (n-2) D-Glucose + Cellobiose (R02887, EC 3.2.1.21). Catalysed by beta-glucosidase: EJN90_09505.
  Cellodextrin <=> Cellobiose (R11308, EC 3.2.1.4). Catalysed by endoglucanase: EJN90_07735.
  beta-D-Glucoside <=> D-Glucose. beta-D-Glucoside + H2O <=> D-Glucose + ROH (R03527, EC 3.2.1.21). Catalysed by beta-glucosidase: EJN90_09505.
  L-Xylulose <=> L-Xylulose 1-phosphate. ATP + L-Xylulose <=> ADP + L-Xylulose 1-phosphate (R01902, EC 2.7.1.5). Catalysed by rhamnulokinase: rhaB (EJN90_12225).
  L-Xylulose 1-phosphate <=> Glycolaldehyde. L-Xylulose 1-phosphate <=> Glycerone phosphate + Glycolaldehyde (R01785, EC 4.1.2.19). Catalysed by rhamnulose-1-phosphate aldolase: rhaD (EJN90_03735).
  L-Arabinose <=> L-Ribulose (R01761, EC 5.3.1.4). Catalysed by L-arabinose isomerase: EJN90_02290.
  O-Succinyl-L-homoserine <=> 2-Oxobutanoate. O-Succinyl-L-homoserine + H2O <=> 2-Oxobutanoate + Succinate + Ammonia (R00999, EC 2.5.1.48). Catalysed by cystathionine gamma-synthase: EJN90_05850.
  O-Succinyl-L-homoserine <=> L-Homocysteine. O-Succinyl-L-homoserine + Hydrogen sulfide <=> L-Homocysteine + Succinate (R01288, EC 2.5.1.48). Catalysed by cystathionine gamma-synthase: EJN90_05850.
  (Indol-3-yl)acetamide <=> Indole-3-acetate. (Indol-3-yl)acetamide + H2O <=> Indole-3-acetate + Ammonia (R03096, EC 3.5.1.4). Catalysed by amidase: EJN90_00240, EJN90_01825.
  Nicotinate D-ribonucleotide <=> Nicotinate. Nicotinate D-ribonucleotide + Diphosphate + ADP + Orthophosphate <=> Nicotinate + 5-Phospho-alpha-D-ribose 1-diphosphate + ATP + H2O + H+ (R01724, EC 6.3.4.21). Catalysed by nicotinate phosphoribosyltransferase: EJN90_07980.
  Nicotinate D-ribonucleoside <=> Nicotinate. Nicotinate D-ribonucleoside + Orthophosphate <=> Nicotinate + alpha-D-Ribose 1-phosphate + H+ (R02295, EC 2.4.2.1). Catalysed by purine-nucleoside phosphorylase: EJN90_11945; purine-nucleoside phosphorylase: deoD.
  NAD+ <=> NADP+. ATP + NAD+ <=> ADP + NADP+ (R00104, EC 2.7.1.23). Catalysed by NAD+ kinase: EJN90_10620.
  NAD+ <=> Nicotinamide. NAD+ + Histone N6-acetyl-L-lysine + H2O <=> Nicotinamide + Histone-L-lysine + O-Acetyl-ADP-ribose + H+ (R10633, EC 2.3.1.286). Catalysed by NAD-dependent protein deacetylase/lipoamidase: EJN90_07245.
  NAD+ <=> Nicotinamide. NAD+ + Protein N6-acetyl-L-lysine + H2O <=> Nicotinamide + Protein lysine + O-Acetyl-ADP-ribose + H+ (R10634, EC 2.3.1.286). Catalysed by NAD-dependent protein deacetylase/lipoamidase: EJN90_07245.
  dGDP <=> dGTP. dGTP + Pyruvate <=> dGDP + Phosphoenolpyruvate (R01858, EC 2.7.1.40). Catalysed by pyruvate kinase: pyk.
  dGDP <=> dGMP. ATP + dGMP <=> ADP + dGDP (R02090, EC 2.7.4.8). Catalysed by guanylate kinase: EJN90_11410.
  dCDP <=> dCMP. ATP + dCMP <=> ADP + dCDP (R01665, EC 2.7.4.25). Catalysed by CMP/dCMP kinase: EJN90_12030.
  L-Alanine <=> Pyruvate. L-Alanine + NAD+ + H2O <=> Pyruvate + Ammonia + NADH + H+ (R00396, EC 1.4.1.1). Catalysed by alanine dehydrogenase: ald (EJN90_09055).
  L-Alanine <=> D-Alanine (R00401, EC 5.1.1.1). Catalysed by alanine racemase: EJN90_04985.
  2,3-Dihydroxytoluene <=> 2-Hydroxy-6-keto-2,4-heptadienoate. 2,3-Dihydroxytoluene + Oxygen <=> 2-Hydroxy-6-keto-2,4-heptadienoate (R04089, EC 1.13.11.2). Catalysed by catechol 2,3-dioxygenase: EJN90_12425.
  4-Guanidinobutanamide <=> 4-Guanidinobutanoate. 4-Guanidinobutanamide + H2O <=> 4-Guanidinobutanoate + Ammonia (R03180, EC 3.5.1.4). Catalysed by amidase: EJN90_00240, EJN90_01825.
  Indole <=> L-Tryptophan. L-Serine + Indole <=> L-Tryptophan + H2O (R00674, EC 4.2.1.20). Catalysed by tryptophan synthase alpha chain: EJN90_08685; tryptophan synthase beta chain: trpB.
  Pyridoxamine phosphate <=> Pyridoxamine. ATP + Pyridoxamine <=> ADP + Pyridoxamine phosphate (R02493, EC 2.7.1.35). Catalysed by pyridoxine kinase: EJN90_01685.
  D-Gluconic acid <=> 6-Phospho-D-gluconate. ATP + D-Gluconic acid <=> ADP + 6-Phospho-D-gluconate (R01737, EC 2.7.1.12). Catalysed by gluconokinase: EJN90_01765.
  2-Dehydro-3-deoxy-D-gluconate <=> (4S)-4,6-Dihydroxy-2,5-dioxohexanoate. 2-Dehydro-3-deoxy-D-gluconate + NAD+ <=> (4S)-4,6-Dihydroxy-2,5-dioxohexanoate + NADH + H+ (R01542, EC 1.1.1.127). Catalysed by 2-dehydro-3-deoxy-D-gluconate 5-dehydrogenase: kduD (EJN90_06975).
  O-Phospho-L-serine <=> L-Cysteine. O-Phospho-L-serine + Hydrogen sulfide <=> L-Cysteine + Orthophosphate (R07274, EC 2.5.1.47). Catalysed by cysteine synthase: cysK, EJN90_03630.
  Thymine <=> Thymidine. Thymidine + Orthophosphate <=> Thymine + 2-Deoxy-D-ribose 1-phosphate (R01570, EC 2.4.2.2). Catalysed by pyrimidine-nucleoside phosphorylase: EJN90_01205.
  Thymidine <=> dTMP. ATP + Thymidine <=> ADP + dTMP (R01567, EC 2.7.1.21). Catalysed by thymidine kinase: EJN90_00490.
  dTTP <=> dTMP. dTTP + H2O <=> dTMP + Diphosphate (R11323, EC 3.6.1.-). Catalysed by nucleoside triphosphate pyrophosphatase: maf.
  Biotin <=> Biotinyl-5'-AMP. ATP + Biotin <=> Diphosphate + Biotinyl-5'-AMP (R01074, EC 6.3.4.15). Catalysed by BirA family transcriptional regulator, biotin operon repressor / biotin---[acetyl-CoA-carboxylase] ligase: EJN90_01440.
  Biotinyl-5'-AMP <=> Holo-[carboxylase]. Biotinyl-5'-AMP + Apo-[carboxylase] <=> AMP + Holo-[carboxylase] (R05145, EC 6.3.4.15). Catalysed by BirA family transcriptional regulator, biotin operon repressor / biotin---[acetyl-CoA-carboxylase] ligase: EJN90_01440.
  (S)-Ureidoglycolate <=> Oxalureate. (S)-Ureidoglycolate + NAD+ <=> Oxalureate + NADH + H+ (R02935, EC 1.1.1.350). Catalysed by ureidoglycolate dehydrogenase (NAD+): allD (EJN90_04090).
  (S)-Ureidoglycolate <=> Oxalureate. (S)-Ureidoglycolate + NADP+ <=> Oxalureate + NADPH + H+ (R02936, EC 1.1.1.154). Catalysed by ureidoglycolate dehydrogenase (NAD+): allD.
  Starch <=> Dextrin. Starch <=> Dextrin + Maltose (R02112, EC 3.2.1.1, 3.2.1.133). Catalysed by alpha-amylase: EJN90_05720; cyclomaltodextrinase / maltogenic alpha-amylase / neopullulanase: EJN90_10070.
  Cyclomaltodextrin <=> Maltodextrin. Cyclomaltodextrin + H2O <=> Maltodextrin (R03122, EC 3.2.1.54). Catalysed by cyclomaltodextrinase / maltogenic alpha-amylase / neopullulanase: EJN90_10070.
  Maltodextrin <=> Maltose. Maltodextrin + H2O <=> Maltose (R11262, EC 3.2.1.1, 3.2.1.133). Catalysed by alpha-amylase: EJN90_05720; cyclomaltodextrinase / maltogenic alpha-amylase / neopullulanase: EJN90_10070.
  Maltose <=> D-Glucose. Maltose + H2O <=> 2 D-Glucose (R00028, EC 3.2.1.20). Catalysed by alpha-glucosidase: EJN90_10190.
  Maltose <=> D-Glucose. Maltose + Orthophosphate <=> D-Glucose + beta-D-Glucose 1-phosphate (R01555, EC 2.4.1.8). Catalysed by maltose phosphorylase: EJN90_08375, EJN90_10220.
  S-Adenosyl-L-homocysteine <=> S-Inosyl-L-homocysteine. S-Adenosyl-L-homocysteine + H2O <=> S-Inosyl-L-homocysteine + Ammonia (R00193, EC 3.5.4.28). Catalysed by 5-methylthioadenosine/S-adenosylhomocysteine deaminase: EJN90_06625.
  Tetrahydrobiopterin <=> 7,8-Dihydrobiopterin. Tetrahydrobiopterin + NADP+ <=> 7,8-Dihydrobiopterin + NADPH + H+ (R11765, EC 1.5.1.3). Catalysed by dihydrofolate reductase: EJN90_12305.
  Naringenin <=> Naringenin 7-O-beta-D-glucoside. Naringenin 7-O-beta-D-glucoside + H2O <=> Naringenin + beta-D-Glucose (R13081, EC 3.2.1.21). Catalysed by beta-glucosidase: EJN90_09505.
  (S)-4-Hydroxymandelonitrile <=> Dhurrin. Dhurrin + H2O <=> (S)-4-Hydroxymandelonitrile + beta-D-Glucose (R10035, EC 3.2.1.21). Catalysed by beta-glucosidase: EJN90_09505.
  Reduced FMN <=> FMN. Reduced FMN + NADP+ <=> FMN + NADPH + H+ (R05706, EC 1.5.1.38). Catalysed by FMN reductase (NADPH): EJN90_05280, EJN90_08200.
  S-(Hydroxymethyl)glutathione <=> S-Formylglutathione. S-(Hydroxymethyl)glutathione + NAD+ <=> S-Formylglutathione + NADH + H+ (R06983, EC 1.1.1.284). Catalysed by S-(hydroxymethyl)glutathione dehydrogenase / alcohol dehydrogenase: EJN90_04755.
  S-Formylglutathione <=> Formate. S-Formylglutathione + H2O <=> Formate + Glutathione (R00527, EC 3.1.2.12). Catalysed by S-formylglutathione hydrolase: fghA (EJN90_04750).
  Propanoate <=> Propanoyl phosphate. ATP + Propanoate <=> ADP + Propanoyl phosphate (R01353, EC 2.7.2.1). Catalysed by acetate kinase: EJN90_11070.
  D-Galactosamine 6-phosphate <=> D-Tagatose 6-phosphate. D-Galactosamine 6-phosphate + H2O <=> D-Tagatose 6-phosphate + Ammonia (R08365, EC 3.5.99.-). Catalysed by D-galactosamine 6-phosphate deaminase/isomerase: EJN90_08950.
  D-Tagatose 6-phosphate <=> D-Tagatose 1,6-bisphosphate. D-Tagatose 6-phosphate + ATP <=> D-Tagatose 1,6-bisphosphate + ADP (R03236, EC 2.7.1.11, 2.7.1.144). Catalysed by 6-phosphofructokinase 1: pfkA; tagatose 6-phosphate kinase: EJN90_08985.
  D-Tagatose 1,6-bisphosphate <=> D-Glyceraldehyde 3-phosphate. D-Tagatose 1,6-bisphosphate <=> Glycerone phosphate + D-Glyceraldehyde 3-phosphate (R01069, EC 4.1.2.40). Catalysed by tagatose 1,6-diphosphate aldolase: lacD (EJN90_04600), lacD (EJN90_08990).
  D-Tagatose 6-phosphate <=> D-Tagatose 1,6-bisphosphate. CTP + D-Tagatose 6-phosphate <=> CDP + D-Tagatose 1,6-bisphosphate (R03237, EC 2.7.1.11). Catalysed by 6-phosphofructokinase 1: pfkA.
  D-Tagatose 6-phosphate <=> D-Tagatose 1,6-bisphosphate. UTP + D-Tagatose 6-phosphate <=> UDP + D-Tagatose 1,6-bisphosphate (R03238, EC 2.7.1.11). Catalysed by 6-phosphofructokinase 1: pfkA.
  D-Tagatose 6-phosphate <=> D-Tagatose 1,6-bisphosphate. ITP + D-Tagatose 6-phosphate <=> IDP + D-Tagatose 1,6-bisphosphate (R03239, EC 2.7.1.11). Catalysed by 6-phosphofructokinase 1: pfkA.
  myo-Inositol 4-phosphate <=> myo-Inositol. myo-Inositol 4-phosphate + H2O <=> myo-Inositol + Orthophosphate (R01186, EC 3.1.3.25). Catalysed by myo-inositol-1(or 4)-monophosphatase: EJN90_11250.
  Putrescine <=> N-Acetylputrescine. Acetyl-CoA + Putrescine <=> CoA + N-Acetylputrescine (R01154, EC 2.3.1.57). Catalysed by diamine N-acetyltransferase: EJN90_00680, EJN90_03035.
  3,4-Dihydroxymandelaldehyde <=> 3,4-Dihydroxyphenylethyleneglycol. 3,4-Dihydroxyphenylethyleneglycol + NAD+ <=> 3,4-Dihydroxymandelaldehyde + NADH + H+ (R04880, EC 1.1.1.1). Catalysed by S-(hydroxymethyl)glutathione dehydrogenase / alcohol dehydrogenase: EJN90_04755; acetaldehyde dehydrogenase / alcohol dehydrogenase: EJN90_11670.
  Creatinine <=> N-Methylhydantoin. Creatinine + H2O <=> N-Methylhydantoin + Ammonia (R02922, EC 3.5.4.21). Catalysed by cytosine/creatinine deaminase: EJN90_04080.
  N-Methylhydantoin <=> N-Carbamoylsarcosine. ATP + N-Methylhydantoin + 2 H2O <=> ADP + Orthophosphate + N-Carbamoylsarcosine (R03187, EC 3.5.2.14). Catalysed by N-methylhydantoinase A: EJN90_02350.
  3'-Phosphoadenylyl sulfate <=> Adenylyl sulfate. 3'-Phosphoadenylyl sulfate + H2O <=> Adenylyl sulfate + Orthophosphate (R00508, EC 3.1.3.7). Catalysed by bifunctional oligoribonuclease and PAP phosphatase NrnA: EJN90_11695.
  D-Galactose <=> D-Tagatose (R13545, EC 5.3.1.4). Catalysed by L-arabinose isomerase: EJN90_02290.
  Arabinan <=> L-Arabinose. Arabinan + H2O <=> Arabinan + L-Arabinose (R01762, EC 3.2.1.55). Catalysed by alpha-L-arabinofuranosidase: EJN90_01910, EJN90_02150, EJN90_05470.
